One subsystem of Model Exported from COBRA Toolbox (emilpaulitz/PCM), a genome-scale metabolic model of an organism or community that the file does not name: 3 reactions and 1 gene.

1. L-Leucine:2-oxoglutarate aminotransferase, EC 2.6.1.42
   alpha-Ketoglutarate, 2-Oxoglutarate + L-Leucine ⇌ Glutamate + 4-Methyl-2-oxopentanoate  (chloroplast)
   Genes: ATShahdara_3G45570
   Rhea 18321, 18322; KEGG R01090; MetaNetX MNXR192685

2. L-Valine:2-oxoglutarate aminotransferase, EC 2.6.1.42
   alpha-Ketoglutarate, 2-Oxoglutarate + L-Valine ⇌ Glutamate + 3-Methyl-2-oxobutanoate  (chloroplast)
   Genes: ATShahdara_3G45570
   Rhea 24813, 24814; KEGG R01214; MetaNetX MNXR96230

3. L-Isoleucine:2-oxoglutarate aminotransferase, EC 2.6.1.42
   alpha-Ketoglutarate, 2-Oxoglutarate + H+, proton + L-Isoleucine ⇌ Glutamate + (S)-3-Methyl-2-oxopentanoic acid  (chloroplast)
   Genes: ATShahdara_3G45570
   Rhea 24801, 24802; KEGG R02199; MetaNetX MNXR198610

Subsystem: Glucosinolate biosynthesis